rosmarinic acid biosynthesis II in an organism or community that the file does not name
Subsystem of Andres (Talon-Jost/SynCom), a genome-scale metabolic model of an organism or community that the file does not name. It holds 5 reactions and 19 genes.

1. Phenyllactate:NAD+ oxidoreductase (rxn00997_c0), EC 1.1.1.110, 1.1.1.222
   NAD + PLCT <-> H+ + NADH + Phenylpyruvate  (cytosol)
   Genes: gnl_DSMZ_unitig_0_quiver_consensus_5118263_5119129

2. Phenyllactate:NADP+ oxidoreductase (rxn00998_c0), EC 1.1.1.110, 1.1.1.222
   NADP + PLCT <-> H+ + NADPH + Phenylpyruvate  (cytosol)
   Genes: gnl_DSMZ_unitig_0_quiver_consensus_5118263_5119129

3. 3,4-Dihydroxy-L-phenylalanine:2-oxoglutarate aminotransferase (rxn01496_c0), EC 2.6.1.49
   2-Oxoglutarate + L-Dopa <-> L-Glutamate + 3-(3,4-Dihydroxyphenyl)pyruvate  (cytosol)
   Genes: gnl_DSMZ_unitig_0_quiver_consensus_1266793_1265372 or gnl_DSMZ_unitig_0_quiver_consensus_1271605_1270172 or gnl_DSMZ_unitig_0_quiver_consensus_2336076_2337554 or gnl_DSMZ_unitig_0_quiver_consensus_240730_242166 or gnl_DSMZ_unitig_0_quiver_consensus_2675802_2677316 or gnl_DSMZ_unitig_0_quiver_consensus_3129301_3130752 or gnl_DSMZ_unitig_0_quiver_consensus_3474543_3475964 or gnl_DSMZ_unitig_0_quiver_consensus_3929091_3930542 or gnl_DSMZ_unitig_0_quiver_consensus_398736_397270 or gnl_DSMZ_unitig_0_quiver_consensus_4062040_4060589 or gnl_DSMZ_unitig_0_quiver_consensus_4098407_4096932 or gnl_DSMZ_unitig_0_quiver_consensus_4192410_4190968 or gnl_DSMZ_unitig_0_quiver_consensus_4339056_4340540 or gnl_DSMZ_unitig_0_quiver_consensus_5575893_5574448 or gnl_DSMZ_unitig_0_quiver_consensus_5932829_5931387 or gnl_DSMZ_unitig_0_quiver_consensus_6231957_6233459 or gnl_DSMZ_unitig_0_quiver_consensus_6529508_6530965 or gnl_DSMZ_unitig_0_quiver_consensus_6859512_6858040

4. 4-hydroxyphenyllactate:NAD+ oxidoreductase (rxn02392_c0), EC 1.1.1.110, 1.1.1.222
   NAD + HPL <-> H+ + NADH + p-hydroxyphenylpyruvate  (cytosol)
   Genes: gnl_DSMZ_unitig_0_quiver_consensus_5118263_5119129

5. 4-Hydroxyphenyllactate:NADP+ oxidoreductase (rxn02394_c0), EC 1.1.1.110, 1.1.1.222
   NADP + HPL <-> H+ + NADPH + p-hydroxyphenylpyruvate  (cytosol)
   Genes: gnl_DSMZ_unitig_0_quiver_consensus_5118263_5119129